A KEGG organism pathway
Organism: Streptomyces chartreusis (Prokaryotes > Bacteria > Actinomycetota > Streptomyces)
The steps and any description are KEGG's general ones. This genome's genes are matched to them by orthology.

## Reaction sequence 1
(1) Pyruvate => (S)-2-Acetolactate. (S)-2-Acetolactate + CO2 <=> 2 Pyruvate (R00226, EC 2.2.1.6). Catalysed by acetolactate synthase I/II/III large subunit: CP983_01130, CP983_02295, CP983_13110, CP983_27475, CP983_39965; acetolactate synthase I/III small subunit: ilvN (CP983_13105).
(2) (S)-2-Acetolactate <=> 3-Hydroxy-3-methyl-2-oxobutanoic acid (R05071, EC 1.1.1.86). Catalysed by ketol-acid reductoisomerase: ilvC (CP983_13100).
(3) 3-Hydroxy-3-methyl-2-oxobutanoic acid => (R)-2,3-Dihydroxy-3-methylbutanoate. (R)-2,3-Dihydroxy-3-methylbutanoate + NADP+ <=> 3-Hydroxy-3-methyl-2-oxobutanoic acid + NADPH + H+ (R04440, EC 1.1.1.86). Catalysed by ketol-acid reductoisomerase: ilvC.
* Alternative to steps 2-3: (S)-2-Acetolactate => (R)-2,3-Dihydroxy-3-methylbutanoate. (R)-2,3-Dihydroxy-3-methylbutanoate + NADP+ <=> (S)-2-Acetolactate + NADPH + H+ (R04439, EC 1.1.1.86). Catalysed by ketol-acid reductoisomerase: ilvC.
(4) (R)-2,3-Dihydroxy-3-methylbutanoate => 3-Methyl-2-oxobutanoic acid. (R)-2,3-Dihydroxy-3-methylbutanoate <=> 3-Methyl-2-oxobutanoic acid + H2O (R04441, EC 4.2.1.9). Catalysed by dihydroxy-acid dehydratase: CP983_18745.
(5) 3-Methyl-2-oxobutanoic acid <=> L-Valine. L-Valine + 2-Oxoglutarate <=> 3-Methyl-2-oxobutanoic acid + L-Glutamate (R01214, EC 2.6.1.42). Catalysed by branched-chain amino acid aminotransferase: CP983_13035, CP983_35440.
(6) New starting compound: 2-Oxobutanoate => (S)-2-Aceto-2-hydroxybutanoate. Pyruvate + 2-Oxobutanoate <=> (S)-2-Aceto-2-hydroxybutanoate + CO2 (R08648, EC 2.2.1.6). Catalysed by acetolactate synthase I/II/III large subunit: CP983_01130, CP983_02295, CP983_13110, CP983_27475, CP983_39965; acetolactate synthase I/III small subunit: ilvN.
(7) (S)-2-Aceto-2-hydroxybutanoate <=> (R)-3-Hydroxy-3-methyl-2-oxopentanoate (R05069, EC 1.1.1.86). Catalysed by ketol-acid reductoisomerase: ilvC.
(8) (R)-3-Hydroxy-3-methyl-2-oxopentanoate => (R)-2,3-Dihydroxy-3-methylpentanoate. (R)-2,3-Dihydroxy-3-methylpentanoate + NADP+ <=> (R)-3-Hydroxy-3-methyl-2-oxopentanoate + NADPH + H+ (R05068, EC 1.1.1.86). Catalysed by ketol-acid reductoisomerase: ilvC.
(9) (R)-2,3-Dihydroxy-3-methylpentanoate => (S)-3-Methyl-2-oxopentanoic acid. (R)-2,3-Dihydroxy-3-methylpentanoate <=> (S)-3-Methyl-2-oxopentanoic acid + H2O (R05070, EC 4.2.1.9). Catalysed by dihydroxy-acid dehydratase: CP983_18745.
(10) (S)-3-Methyl-2-oxopentanoic acid <=> L-Isoleucine. L-Isoleucine + 2-Oxoglutarate <=> (S)-3-Methyl-2-oxopentanoic acid + L-Glutamate (R02199, EC 2.6.1.42). Catalysed by branched-chain amino acid aminotransferase: CP983_13035, CP983_35440.

## Reaction sequence 2
(1) L-Aspartate => 4-Phospho-L-aspartate. ATP + L-Aspartate <=> ADP + 4-Phospho-L-aspartate (R00480, EC 2.7.2.4). Catalysed by aspartate kinase: CP983_19780.
(2) 4-Phospho-L-aspartate => L-Aspartate 4-semialdehyde. L-Aspartate 4-semialdehyde + Orthophosphate + NADP+ <=> 4-Phospho-L-aspartate + NADPH + H+ (R02291, EC 1.2.1.11). Catalysed by aspartate-semialdehyde dehydrogenase: CP983_19775, CP983_28245.
(3) L-Aspartate 4-semialdehyde => (2S,4S)-4-Hydroxy-2,3,4,5-tetrahydrodipicolinate. L-Aspartate 4-semialdehyde + Pyruvate <=> (2S,4S)-4-Hydroxy-2,3,4,5-tetrahydrodipicolinate + H2O (R10147, EC 4.3.3.7). Catalysed by 4-hydroxy-tetrahydrodipicolinate synthase: dapA (CP983_11860), CP983_29150, dapA (CP983_33050), CP983_33205.
(4) (2S,4S)-4-Hydroxy-2,3,4,5-tetrahydrodipicolinate => 2,3,4,5-Tetrahydrodipicolinate. 2,3,4,5-Tetrahydrodipicolinate + NAD+ + H2O <=> (2S,4S)-4-Hydroxy-2,3,4,5-tetrahydrodipicolinate + NADH + H+ (R04198, EC 1.17.1.8). Catalysed by 4-hydroxy-tetrahydrodipicolinate reductase: CP983_11885. Alternatively: 2,3,4,5-Tetrahydrodipicolinate + NADP+ + H2O <=> (2S,4S)-4-Hydroxy-2,3,4,5-tetrahydrodipicolinate + NADPH + H+ (R04199, EC 1.17.1.8). Catalysed by 4-hydroxy-tetrahydrodipicolinate reductase: CP983_11885.
(5) 2,3,4,5-Tetrahydrodipicolinate => N-Succinyl-2-L-amino-6-oxoheptanedioate. Succinyl-CoA + 2,3,4,5-Tetrahydrodipicolinate + H2O <=> CoA + N-Succinyl-2-L-amino-6-oxoheptanedioate (R04365, EC 2.3.1.117). Catalysed by 2,3,4,5-tetrahydropyridine-2,6-dicarboxylate N-succinyltransferase: dapD (CP983_33030).
(6) N-Succinyl-2-L-amino-6-oxoheptanedioate => N-Succinyl-LL-2,6-diaminoheptanedioate. N-Succinyl-LL-2,6-diaminoheptanedioate + 2-Oxoglutarate <=> N-Succinyl-2-L-amino-6-oxoheptanedioate + L-Glutamate (R04475, EC 2.6.1.17). Catalysed by acetylornithine/N-succinyldiaminopimelate aminotransferase: CP983_35245; N-succinyldiaminopimelate aminotransferase: dapC (CP983_20080).
(7) N-Succinyl-LL-2,6-diaminoheptanedioate => LL-2,6-Diaminoheptanedioate. N-Succinyl-LL-2,6-diaminoheptanedioate + H2O <=> Succinate + LL-2,6-Diaminoheptanedioate (R02734, EC 3.5.1.18). Catalysed by succinyl-diaminopimelate desuccinylase: CP983_15060, CP983_39730, CP983_40260.
(8) LL-2,6-Diaminoheptanedioate <=> meso-2,6-Diaminoheptanedioate (R02735, EC 5.1.1.7). Catalysed by diaminopimelate epimerase: CP983_11585.
(9) meso-2,6-Diaminoheptanedioate => L-Lysine. meso-2,6-Diaminoheptanedioate <=> L-Lysine + CO2 (R00451, EC 4.1.1.20). Catalysed by diaminopimelate decarboxylase: CP983_02790, lysA (CP983_13990), CP983_24460, CP983_25850, lysA (CP983_36445), CP983_38745.

## Reaction sequence 3
(1) 5-Phospho-alpha-D-ribose 1-diphosphate => 1-(5-Phospho-D-ribosyl)-ATP. 1-(5-Phospho-D-ribosyl)-ATP + Diphosphate <=> ATP + 5-Phospho-alpha-D-ribose 1-diphosphate (R01071, EC 2.4.2.17). Catalysed by ATP phosphoribosyltransferase: CP983_36000.
(2) 1-(5-Phospho-D-ribosyl)-ATP => Phosphoribosyl-AMP. 1-(5-Phospho-D-ribosyl)-ATP + H2O <=> Phosphoribosyl-AMP + Diphosphate (R04035, EC 3.6.1.31). Catalysed by phosphoribosyl-ATP pyrophosphohydrolase: CP983_35995.
(3) Phosphoribosyl-AMP => 5-(5-Phospho-D-ribosylaminoformimino)-1-(5-phosphoribosyl)-imidazole-4-carboxamide. Phosphoribosyl-AMP + H2O <=> 5-(5-Phospho-D-ribosylaminoformimino)-1-(5-phosphoribosyl)-imidazole-4-carboxamide (R04037, EC 3.5.4.19). Catalysed by phosphoribosyl-AMP cyclohydrolase: hisI (CP983_32090).
(4) 5-(5-Phospho-D-ribosylaminoformimino)-1-(5-phosphoribosyl)-imidazole-4-carboxamide <=> N-(5'-Phospho-D-1'-ribulosylformimino)-5-amino-1-(5''-phospho-D-ribosyl)-4-imidazolecarboxamide (R04640, EC 5.3.1.16). Catalysed by phosphoribosyl isomerase A: priA (CP983_32060).
(5) N-(5'-Phospho-D-1'-ribulosylformimino)-5-amino-1-(5''-phospho-D-ribosyl)-4-imidazolecarboxamide => D-erythro-1-(Imidazol-4-yl)glycerol 3-phosphate. N-(5'-Phospho-D-1'-ribulosylformimino)-5-amino-1-(5''-phospho-D-ribosyl)-4-imidazolecarboxamide + L-Glutamine <=> D-erythro-1-(Imidazol-4-yl)glycerol 3-phosphate + 1-(5'-Phosphoribosyl)-5-amino-4-imidazolecarboxamide + L-Glutamate (R04558, EC 4.3.2.10). Catalysed by imidazole glycerol-phosphate synthase subunit HisF: hisF (CP983_32070); imidazole glycerol-phosphate synthase subunit HisH: hisH (CP983_32055).
(6) D-erythro-1-(Imidazol-4-yl)glycerol 3-phosphate => 3-(Imidazol-4-yl)-2-oxopropyl phosphate. D-erythro-1-(Imidazol-4-yl)glycerol 3-phosphate <=> 3-(Imidazol-4-yl)-2-oxopropyl phosphate + H2O (R03457, EC 4.2.1.19). Catalysed by imidazoleglycerol-phosphate dehydratase: hisB (CP983_32050).
(7) 3-(Imidazol-4-yl)-2-oxopropyl phosphate => L-Histidinol phosphate. L-Histidinol phosphate + 2-Oxoglutarate <=> 3-(Imidazol-4-yl)-2-oxopropyl phosphate + L-Glutamate (R03243, EC 2.6.1.9). Catalysed by histidinol-phosphate aminotransferase: hisC (CP983_21790), CP983_32045, CP983_33445.
(8) L-Histidinol phosphate => L-Histidinol. L-Histidinol phosphate + H2O <=> L-Histidinol + Orthophosphate (R03013, EC 3.1.3.15). Catalysed by histidinol-phosphatase: hisN (CP983_14655).
(9) L-Histidinol => L-Histidinal. L-Histidinol + NAD+ <=> L-Histidinal + NADH + H+ (R03012, EC 1.1.1.23). Catalysed by histidinol dehydrogenase: hisD (CP983_32040).
(10) L-Histidinal => L-Histidine. L-Histidinal + H2O + NAD+ <=> L-Histidine + NADH + H+ (R01163, EC 1.1.1.23). Catalysed by histidinol dehydrogenase: hisD.

## Reaction sequence 4
(1) L-Glutamate => N-Acetyl-L-glutamate. Acetyl-CoA + L-Glutamate <=> CoA + N-Acetyl-L-glutamate (R00259, EC 2.3.1.1). Catalysed by amino-acid N-acetyltransferase: CP983_18890; glutamate N-acetyltransferase / amino-acid N-acetyltransferase: argJ (CP983_35235); N-acetylglutamate synthase: CP983_15085.
(2) N-Acetyl-L-glutamate => N-Acetyl-L-glutamate 5-phosphate. ATP + N-Acetyl-L-glutamate <=> ADP + N-Acetyl-L-glutamate 5-phosphate (R02649, EC 2.7.2.8). Catalysed by acetylglutamate kinase: argB (CP983_35240).
(3) N-Acetyl-L-glutamate 5-phosphate => N-Acetyl-L-glutamate 5-semialdehyde. N-Acetyl-L-glutamate 5-semialdehyde + Orthophosphate + NADP+ <=> N-Acetyl-L-glutamate 5-phosphate + NADPH + H+ (R03443, EC 1.2.1.38). Catalysed by N-acetyl-gamma-glutamyl-phosphate reductase: CP983_35230.
(4) N-Acetyl-L-glutamate 5-semialdehyde => N-Acetylornithine. N-Acetylornithine + 2-Oxoglutarate <=> N-Acetyl-L-glutamate 5-semialdehyde + L-Glutamate (R02283, EC 2.6.1.11). Catalysed by acetylornithine/N-succinyldiaminopimelate aminotransferase: CP983_35245.
(5) N-Acetylornithine => L-Ornithine. N-Acetylornithine + H2O <=> Acetate + L-Ornithine (R00669, EC 3.5.1.16). Catalysed by acetylornithine deacetylase: CP983_18445. Alternatively: N-Acetylornithine + L-Glutamate <=> L-Ornithine + N-Acetyl-L-glutamate (R02282, EC 2.3.1.35). Catalysed by glutamate N-acetyltransferase / amino-acid N-acetyltransferase: argJ.

## Reaction sequence 5
(1) Glycerone phosphate <=> D-Glyceraldehyde 3-phosphate. D-Glyceraldehyde 3-phosphate <=> Glycerone phosphate (R01015, EC 5.3.1.1). Catalysed by triosephosphate isomerase (TIM): CP983_32805.
(2) D-Glyceraldehyde 3-phosphate <=> 3-Phospho-D-glyceroyl phosphate. D-Glyceraldehyde 3-phosphate + Orthophosphate + NAD+ <=> 3-Phospho-D-glyceroyl phosphate + NADH + H+ (R01061, EC 1.2.1.12). Catalysed by glyceraldehyde 3-phosphate dehydrogenase (phosphorylating): gap (CP983_00950), gap (CP983_32795), CP983_39970.
(3) 3-Phospho-D-glyceroyl phosphate <=> 3-Phospho-D-glycerate. ATP + 3-Phospho-D-glycerate <=> ADP + 3-Phospho-D-glyceroyl phosphate (R01512, EC 2.7.2.3). Catalysed by phosphoglycerate kinase: CP983_32800.
(4) 3-Phospho-D-glycerate <=> 2-Phospho-D-glycerate. 2-Phospho-D-glycerate <=> 3-Phospho-D-glycerate (R01518, EC 5.4.2.11). Catalysed by 2,3-bisphosphoglycerate-dependent phosphoglycerate mutase: CP983_23215.
(5) 2-Phospho-D-glycerate <=> Phosphoenolpyruvate. 2-Phospho-D-glycerate <=> Phosphoenolpyruvate + H2O (R00658, EC 4.2.1.11). Catalysed by enolase 1/2/3: CP983_25690.
(6) Phosphoenolpyruvate => Pyruvate. ATP + Pyruvate <=> ADP + Phosphoenolpyruvate (R00200, EC 2.7.1.40). Catalysed by pyruvate kinase: pyk (CP983_13595), pyk (CP983_32335).

## Reaction sequence 6
(1) L-Aspartate => 4-Phospho-L-aspartate. Reaction R00480 (CP983_19780), as in step 1 of reaction sequence 2.
(2) 4-Phospho-L-aspartate => L-Aspartate 4-semialdehyde. Reaction R02291 (CP983_19775, CP983_28245), as in step 2 of reaction sequence 2.
(3) L-Aspartate 4-semialdehyde => L-Homoserine. L-Homoserine + NAD+ <=> L-Aspartate 4-semialdehyde + NADH + H+ (R01773, EC 1.1.1.3). Catalysed by homoserine dehydrogenase: CP983_13985. Alternatively: L-Homoserine + NADP+ <=> L-Aspartate 4-semialdehyde + NADPH + H+ (R01775, EC 1.1.1.3). Catalysed by homoserine dehydrogenase: CP983_13985.
(4) L-Homoserine => O-Phospho-L-homoserine. ATP + L-Homoserine <=> ADP + O-Phospho-L-homoserine (R01771, EC 2.7.1.39). Catalysed by homoserine kinase: CP983_13975.
(5) O-Phospho-L-homoserine => L-Threonine. O-Phospho-L-homoserine + H2O <=> L-Threonine + Orthophosphate (R01466, EC 4.2.3.1). Catalysed by threonine synthase: CP983_13980, CP983_23510.

## Reaction sequence 7
(1) D-Fructose 6-phosphate + D-Glyceraldehyde 3-phosphate <=> D-Erythrose 4-phosphate + D-Xylulose 5-phosphate (R01067, EC 2.2.1.1). Catalysed by transketolase: CP983_07215, CP983_08085, CP983_32895.
(2) D-Erythrose 4-phosphate + D-Fructose 6-phosphate <=> Sedoheptulose 7-phosphate + D-Glyceraldehyde 3-phosphate. Sedoheptulose 7-phosphate + D-Glyceraldehyde 3-phosphate <=> D-Erythrose 4-phosphate + D-Fructose 6-phosphate (R08575, EC 2.2.1.2). Catalysed by transaldolase: tal (CP983_07220), tal (CP983_32890).
(3) Sedoheptulose 7-phosphate + D-Glyceraldehyde 3-phosphate <=> D-Ribose 5-phosphate + D-Xylulose 5-phosphate (R01641, EC 2.2.1.1). Catalysed by transketolase: CP983_07215, CP983_08085, CP983_32895.
(4) D-Xylulose 5-phosphate <=> D-Ribulose 5-phosphate. D-Ribulose 5-phosphate <=> D-Xylulose 5-phosphate (R01529, EC 5.1.3.1). Catalysed by ribulose-phosphate 3-epimerase: rpe (CP983_35845).
(5) D-Ribulose 5-phosphate <=> D-Ribose 5-phosphate. D-Ribose 5-phosphate <=> D-Ribulose 5-phosphate (R01056, EC 5.3.1.6). Catalysed by ribose 5-phosphate isomerase B: CP983_28425, CP983_38885.

## Reaction sequence 8
(1) 3-Phospho-D-glycerate <=> 3-Phosphonooxypyruvate. 3-Phospho-D-glycerate + NAD+ <=> 3-Phosphonooxypyruvate + NADH + H+ (R01513, EC 1.1.1.95). Catalysed by D-3-phosphoglycerate dehydrogenase / 2-oxoglutarate reductase: CP983_13095, CP983_28310.
(2) 3-Phosphonooxypyruvate <=> O-Phospho-L-serine. O-Phospho-L-serine + 2-Oxoglutarate <=> 3-Phosphonooxypyruvate + L-Glutamate (R04173, EC 2.6.1.52). Catalysed by phosphoserine aminotransferase: serC (CP983_23850).
(3) O-Phospho-L-serine => L-Serine. O-Phospho-L-serine + H2O <=> L-Serine + Orthophosphate (R00582, EC 3.1.3.3). Catalysed by phosphoserine phosphatase: CP983_21710, serB (CP983_33750).

## Reaction sequence 9
(1) Oxaloacetate + Acetyl-CoA => Citrate. Citrate + CoA <=> Acetyl-CoA + H2O + Oxaloacetate (R00351, EC 2.3.3.1). Catalysed by citrate synthase: CP983_23920, CP983_27640.
(2) Citrate => Isocitrate. Citrate <=> cis-Aconitate + H2O (R01325, EC 4.2.1.3). Catalysed by aconitate hydratase: acnA (CP983_10520). Then: Isocitrate <=> cis-Aconitate + H2O (R01900, EC 4.2.1.3). Catalysed by aconitate hydratase: acnA. Alternatively: Citrate <=> Isocitrate (R01324, EC 4.2.1.3). Catalysed by aconitate hydratase: acnA.
(3) Isocitrate => 2-Oxoglutarate. Isocitrate + NADP+ <=> Oxalosuccinate + NADPH + H+ (R01899, EC 1.1.1.42). Catalysed by isocitrate dehydrogenase: CP983_05065. Then: Oxalosuccinate <=> 2-Oxoglutarate + CO2 (R00268, EC 1.1.1.42). Catalysed by isocitrate dehydrogenase: CP983_05065. Alternatively: Isocitrate + NADP+ <=> 2-Oxoglutarate + CO2 + NADPH + H+ (R00267, EC 1.1.1.42). Catalysed by isocitrate dehydrogenase: CP983_05065.

## Reaction sequence 10
(1) L-Glutamate => L-Glutamyl 5-phosphate. ATP + L-Glutamate <=> ADP + L-Glutamyl 5-phosphate (R00239, EC 2.7.2.11). Catalysed by glutamate 5-kinase: CP983_28730.
(2) L-Glutamyl 5-phosphate => L-Glutamate 5-semialdehyde. L-Glutamate 5-semialdehyde + Orthophosphate + NADP+ <=> L-Glutamyl 5-phosphate + NADPH + H+ (R03313, EC 1.2.1.41). Catalysed by glutamate-5-semialdehyde dehydrogenase: CP983_28740.
(3) L-Glutamate 5-semialdehyde => (S)-1-Pyrroline-5-carboxylate. L-Glutamate 5-semialdehyde <=> (S)-1-Pyrroline-5-carboxylate + H2O (R03314). Non-enzymatic.
(4) (S)-1-Pyrroline-5-carboxylate => L-Proline. L-Proline + NADP+ <=> (S)-1-Pyrroline-5-carboxylate + NADPH + H+ (R01251, EC 1.5.1.2). Catalysed by pyrroline-5-carboxylate reductase: proC (CP983_18710).

## Reaction sequence 11
(1) Carbamoyl phosphate + L-Ornithine => L-Citrulline. Carbamoyl phosphate + L-Ornithine <=> Orthophosphate + L-Citrulline (R01398, EC 2.1.3.3). Catalysed by ornithine carbamoyltransferase: argF (CP983_10725).
(2) L-Citrulline + L-Aspartate => N-(L-Arginino)succinate. ATP + L-Citrulline + L-Aspartate <=> AMP + Diphosphate + N-(L-Arginino)succinate (R01954, EC 6.3.4.5). Catalysed by argininosuccinate synthase: CP983_10525.
(3) N-(L-Arginino)succinate => L-Arginine + Fumarate. N-(L-Arginino)succinate <=> Fumarate + L-Arginine (R01086, EC 4.3.2.1). Catalysed by argininosuccinate lyase: argH (CP983_35285).

## Reaction sequence 12
(1) L-Serine + L-Homocysteine => L-Cystathionine. L-Serine + L-Homocysteine <=> L-Cystathionine + H2O (R01290, EC 4.2.1.22). Catalysed by cystathionine beta-synthase: CP983_25775.
(2) L-Cystathionine => L-Cysteine. L-Cystathionine + H2O <=> L-Cysteine + Ammonia + 2-Oxobutanoate (R01001, EC 4.4.1.1). Catalysed by cystathionine gamma-lyase: CP983_21730.

## Reaction sequence 13 (genes listed for only part of it)
(1) L-Aspartate => 4-Phospho-L-aspartate. Reaction R00480 (CP983_19780), as in step 1 of reaction sequence 2.
(2) 4-Phospho-L-aspartate => L-Aspartate 4-semialdehyde. Reaction R02291 (CP983_19775, CP983_28245), as in step 2 of reaction sequence 2.
(3) L-Aspartate 4-semialdehyde => L-Homoserine. Reaction R01773 (CP983_13985), as in step 3 of reaction sequence 6. Alternatively: Reaction R01775 (CP983_13985), as in step 3 of reaction sequence 6.
(4) L-Homoserine => O-Succinyl-L-homoserine. Reaction R01777. No gene is listed for this step.
(5) O-Succinyl-L-homoserine => L-Cystathionine. O-Succinyl-L-homoserine + L-Cysteine <=> L-Cystathionine + Succinate (R03260, EC 2.5.1.48). Catalysed by cystathionine gamma-synthase: CP983_15845.
(6) From the product of step 3: L-Homoserine => O-Phospho-L-homoserine. Reaction R01771 (CP983_13975), as in step 4 of reaction sequence 6.
(7) O-Phospho-L-homoserine => L-Cystathionine. Reaction R13363. No gene is listed for this step.
(8) L-Cystathionine => L-Homocysteine. L-Cystathionine + H2O <=> L-Homocysteine + Ammonia + Pyruvate (R01286, EC 4.4.1.13). Catalysed by cysteine-S-conjugate beta-lyase: CP983_02675.
(9) L-Homocysteine => L-Methionine. 5-Methyltetrahydrofolate + L-Homocysteine <=> Tetrahydrofolate + L-Methionine (R00946, EC 2.1.1.13). Catalysed by 5-methyltetrahydrofolate--homocysteine methyltransferase: metH (CP983_34730). Alternatively: 5-Methyltetrahydropteroyltri-L-glutamate + L-Homocysteine <=> Tetrahydropteroyltri-L-glutamate + L-Methionine (R04405, EC 2.1.1.14). Catalysed by 5-methyltetrahydropteroyltriglutamate--homocysteine methyltransferase: CP983_08515.

## Reaction sequence 14 (genes listed for only part of it)
(1) Phosphoenolpyruvate + D-Erythrose 4-phosphate => 2-Dehydro-3-deoxy-D-arabino-heptonate 7-phosphate. Phosphoenolpyruvate + D-Erythrose 4-phosphate + H2O <=> 2-Dehydro-3-deoxy-D-arabino-heptonate 7-phosphate + Orthophosphate (R01826, EC 2.5.1.54). Catalysed by 3-deoxy-7-phosphoheptulonate synthase: CP983_31700, CP983_38630.
(2) 2-Dehydro-3-deoxy-D-arabino-heptonate 7-phosphate => 3-Dehydroquinate. 2-Dehydro-3-deoxy-D-arabino-heptonate 7-phosphate <=> 3-Dehydroquinate + Orthophosphate (R03083, EC 4.2.3.4). Catalysed by 3-dehydroquinate synthase: CP983_35725.
(3) 3-Dehydroquinate => 3-Dehydroshikimate. 3-Dehydroquinate <=> 3-Dehydroshikimate + H2O (R03084, EC 4.2.1.10). Catalysed by 3-dehydroquinate dehydratase II: aroQ (CP983_32715).
(4) 3-Dehydroshikimate => Shikimate. Reaction R02413. No gene is listed for this step.
(5) Shikimate => Shikimate 3-phosphate. ATP + Shikimate <=> ADP + Shikimate 3-phosphate (R02412, EC 2.7.1.71). Catalysed by shikimate kinase: CP983_35720.
(6) Shikimate 3-phosphate => 5-O-(1-Carboxyvinyl)-3-phosphoshikimate. Phosphoenolpyruvate + Shikimate 3-phosphate <=> Orthophosphate + 5-O-(1-Carboxyvinyl)-3-phosphoshikimate (R03460, EC 2.5.1.19). Catalysed by 3-phosphoshikimate 1-carboxyvinyltransferase: aroA (CP983_14635), aroA (CP983_27530).
(7) 5-O-(1-Carboxyvinyl)-3-phosphoshikimate => Chorismate. 5-O-(1-Carboxyvinyl)-3-phosphoshikimate <=> Chorismate + Orthophosphate (R01714, EC 4.2.3.5). Catalysed by chorismate synthase: aroC (CP983_35715).

## Reaction sequence 15
(1) Chorismate => Anthranilate. Chorismate + Ammonia <=> Anthranilate + Pyruvate + H2O (R00985, EC 4.1.3.27). Catalysed by anthranilate synthase component I: CP983_32095. Alternatively: Chorismate + L-Glutamine <=> Anthranilate + Pyruvate + L-Glutamate (R00986, EC 4.1.3.27). Catalysed by anthranilate synthase component I: CP983_32095.
(2) Anthranilate => N-(5-Phospho-D-ribosyl)anthranilate. N-(5-Phospho-D-ribosyl)anthranilate + Diphosphate <=> Anthranilate + 5-Phospho-alpha-D-ribose 1-diphosphate (R01073, EC 2.4.2.18). Catalysed by anthranilate phosphoribosyltransferase: trpD (CP983_31540).
(3) N-(5-Phospho-D-ribosyl)anthranilate <=> 1-(2-Carboxyphenylamino)-1-deoxy-D-ribulose 5-phosphate (R03509, EC 5.3.1.24). Catalysed by phosphoribosyl isomerase A: priA.
(4) 1-(2-Carboxyphenylamino)-1-deoxy-D-ribulose 5-phosphate => Indoleglycerol phosphate. 1-(2-Carboxyphenylamino)-1-deoxy-D-ribulose 5-phosphate <=> Indoleglycerol phosphate + CO2 + H2O (R03508, EC 4.1.1.48). Catalysed by indole-3-glycerol phosphate synthase: trpC (CP983_32115).
(5) Indoleglycerol phosphate => L-Tryptophan. L-Serine + Indoleglycerol phosphate <=> L-Tryptophan + D-Glyceraldehyde 3-phosphate + H2O (R02722, EC 4.2.1.20). Catalysed by tryptophan synthase alpha chain: CP983_32130; tryptophan synthase beta chain: trpB (CP983_32125).

## Reaction sequence 16
(1) Chorismate <=> Prephenate (R01715, EC 5.4.99.5). Catalysed by chorismate mutase: CP983_32290; chorismate mutase: CP983_16960; chorismate mutase: aroH (CP983_34020).
(2) Prephenate => Phenylpyruvate. Prephenate <=> Phenylpyruvate + H2O + CO2 (R01373, EC 4.2.1.51). Catalysed by prephenate dehydratase: pheA (CP983_21895).
(3) Phenylpyruvate => L-Phenylalanine. L-Phenylalanine + 2-Oxoglutarate <=> Phenylpyruvate + L-Glutamate (R00694, EC 2.6.1.1, 2.6.1.9). Catalysed by aspartate aminotransferase: CP983_17555; histidinol-phosphate aminotransferase: hisC, CP983_32045, CP983_33445.

## Reaction sequence 17
(1) Chorismate => Prephenate. Reaction R01715 (CP983_32290, CP983_16960, aroH), as in step 1 of reaction sequence 16.
(2) Prephenate => 3-(4-Hydroxyphenyl)pyruvate. Prephenate + NAD+ <=> 3-(4-Hydroxyphenyl)pyruvate + CO2 + NADH + H+ (R01728, EC 1.3.1.12). Catalysed by prephenate dehydrogenase: CP983_01435, CP983_10845, CP983_34025.
(3) 3-(4-Hydroxyphenyl)pyruvate => L-Tyrosine. L-Tyrosine + 2-Oxoglutarate <=> 3-(4-Hydroxyphenyl)pyruvate + L-Glutamate (R00734, EC 2.6.1.1, 2.6.1.9). Catalysed by aspartate aminotransferase: CP983_17555; histidinol-phosphate aminotransferase: hisC, CP983_32045, CP983_33445.

## Reaction sequence 18 (genes listed for only part of it)
(1) Pyruvate => (R)-2-Methylmalate. Reaction R07399. No gene is listed for this step.
(2) (R)-2-Methylmalate => 2-Methylmaleate. (R)-2-Methylmalate <=> 2-Methylmaleate + H2O (R03896, EC 4.2.1.35). Catalysed by 3-isopropylmalate/(R)-2-methylmalate dehydratase large subunit: leuC (CP983_12830); 3-isopropylmalate/(R)-2-methylmalate dehydratase small subunit: leuD (CP983_12825).
(3) 2-Methylmaleate => D-erythro-3-Methylmalate. 2-Methylmaleate + H2O <=> D-erythro-3-Methylmalate (R03898, EC 4.2.1.35). Catalysed by 3-isopropylmalate/(R)-2-methylmalate dehydratase large subunit: leuC; 3-isopropylmalate/(R)-2-methylmalate dehydratase small subunit: leuD.
(4) D-erythro-3-Methylmalate => 2-Oxobutanoate. 2-Oxobutanoate + CO2 + NADH + H+ <=> D-erythro-3-Methylmalate + NAD+ (R00994, EC 1.1.1.85). Catalysed by 3-isopropylmalate dehydrogenase: CP983_13040.

## Reaction sequence 19 (genes listed for only part of it)
(1) D-Ribulose 5-phosphate + Formaldehyde <=> D-arabino-Hex-3-ulose 6-phosphate. Reaction R05338. No gene is listed for this step.
(2) D-arabino-Hex-3-ulose 6-phosphate <=> D-Fructose 6-phosphate. Reaction R05339. No gene is listed for this step.
(3) D-Fructose 6-phosphate <=> D-Fructose 1,6-bisphosphate. ATP + D-Fructose 6-phosphate <=> ADP + D-Fructose 1,6-bisphosphate (R00756, EC 2.7.1.11). Catalysed by ATP-dependent phosphofructokinase / diphosphate-dependent phosphofructokinase: CP983_13580, CP983_31680, CP983_37305.
(4) D-Fructose 1,6-bisphosphate <=> D-Glyceraldehyde 3-phosphate. D-Fructose 1,6-bisphosphate <=> Glycerone phosphate + D-Glyceraldehyde 3-phosphate (R01068, EC 4.1.2.13). Catalysed by fructose-bisphosphate aldolase, class II: CP983_20045, CP983_38860.

## Further reactions
* N-Acetyl-L-citrulline => L-Citrulline. N-Acetyl-L-citrulline + H2O <=> Acetate + L-Citrulline (R09107, EC 3.5.1.16). Catalysed by acetylornithine deacetylase: CP983_18445.
* L-Threonine => 2-Oxobutanoate. L-Threonine <=> 2-Oxobutanoate + Ammonia (R00996, EC 4.3.1.19). Catalysed by threonine dehydratase: CP983_15825, CP983_40930, CP983_43090.
* L-Methionine => S-Adenosyl-L-methionine. Orthophosphate + Diphosphate + S-Adenosyl-L-methionine <=> ATP + L-Methionine + H2O (R00177, EC 2.5.1.6). Catalysed by S-adenosylmethionine synthetase: CP983_27945, CP983_35815.
* L-Arginine => L-Ornithine + Urea. L-Arginine + H2O <=> L-Ornithine + Urea (R00551, EC 3.5.3.1). Catalysed by arginase: CP983_08110, CP983_41360.
* L-Arogenate => L-Phenylalanine. L-Arogenate <=> L-Phenylalanine + H2O + CO2 (R00691, EC 4.2.1.51). Catalysed by prephenate dehydratase: pheA.
* O-Acetyl-L-serine + Hydrogen sulfide => L-Cysteine. O-Acetyl-L-serine + Hydrogen sulfide <=> L-Cysteine + Acetate (R00897, EC 2.5.1.47). Catalysed by cysteine synthase: CP983_38945, CP983_42815.
* D-Ribose 5-phosphate => 5-Phospho-alpha-D-ribose 1-diphosphate. ATP + D-Ribose 5-phosphate <=> AMP + 5-Phospho-alpha-D-ribose 1-diphosphate (R01049, EC 2.7.6.1). Catalysed by ribose-phosphate pyrophosphokinase: prs (CP983_03215), CP983_25510.
* N6-(L-1,3-Dicarboxypropyl)-L-lysine => L-Lysine. N6-(L-1,3-Dicarboxypropyl)-L-lysine + NAD+ + H2O <=> L-Lysine + 2-Oxoglutarate + NADH + H+ (R00715, EC 1.5.1.7). Catalysed by saccharopine dehydrogenase (NAD+, L-lysine forming): CP983_07345.
* L-Aspartate 4-semialdehyde => L-2,4-Diaminobutanoate. L-Glutamate + L-Aspartate 4-semialdehyde <=> 2-Oxoglutarate + L-2,4-Diaminobutanoate (R06977, EC 2.6.1.76). Catalysed by diaminobutyrate-2-oxoglutarate transaminase: CP983_11555, ectB (CP983_33400).
* Pyruvate => Oxaloacetate. ATP + Pyruvate + HCO3- <=> ADP + Orthophosphate + Oxaloacetate (R00344, EC 6.4.1.1). Catalysed by pyruvate carboxylase: CP983_39925.
* 3-Methyl-2-oxobutanoic acid => alpha-Isopropylmalate. alpha-Isopropylmalate + CoA <=> Acetyl-CoA + 3-Methyl-2-oxobutanoic acid + H2O (R01213, EC 2.3.3.13). Catalysed by 2-isopropylmalate synthase: CP983_13000, leuA (CP983_29115).
* alpha-Isopropylmalate => (2R,3S)-3-Isopropylmalate. (2R,3S)-3-Isopropylmalate <=> alpha-Isopropylmalate (R10170, EC 4.2.1.33). Catalysed by 3-isopropylmalate/(R)-2-methylmalate dehydratase large subunit: leuC; 3-isopropylmalate/(R)-2-methylmalate dehydratase small subunit: leuD.
* (2R,3S)-3-Isopropylmalate => 4-Methyl-2-oxopentanoate. (2R,3S)-3-Isopropylmalate + NAD+ <=> 4-Methyl-2-oxopentanoate + CO2 + NADH + H+ (R10052, EC 1.1.1.85). Catalysed by 3-isopropylmalate dehydrogenase: CP983_13040.
* L-Aspartate <=> Oxaloacetate. L-Aspartate + 2-Oxoglutarate <=> Oxaloacetate + L-Glutamate (R00355, EC 2.6.1.1). Catalysed by aspartate aminotransferase: CP983_17555.
* L-Aspartate => L-Asparagine. ATP + L-Aspartate + L-Glutamine + H2O <=> AMP + Diphosphate + L-Asparagine + L-Glutamate (R00578, EC 6.3.5.4). Catalysed by asparagine synthase (glutamine-hydrolysing): asnB (CP983_11070), asnB (CP983_37925).
* L-Glutamate => L-Glutamine. ATP + L-Glutamate + Ammonia <=> ADP + Orthophosphate + L-Glutamine (R00253, EC 6.3.1.2). Catalysed by glutamine synthetase: CP983_05200, CP983_06160, CP983_31020, CP983_31200, glnA (CP983_31260), CP983_34985.
* L-Glutamine => L-Glutamate. 2 L-Glutamate + NADP+ <=> L-Glutamine + 2-Oxoglutarate + NADPH + H+ (R00114, EC 1.4.1.13). Catalysed by glutamate synthase (NADPH) large chain: CP983_32185; glutamate synthase (NADPH) small chain: CP983_32190, CP983_32595.
* L-Threonine <=> Glycine. L-Threonine <=> Glycine + Acetaldehyde (R00751, EC 4.1.2.48). Catalysed by threonine aldolase: CP983_38370.
* Glycine <=> L-Serine. 5,10-Methylenetetrahydrofolate + Glycine + H2O <=> Tetrahydrofolate + L-Serine (R00945, EC 2.1.2.1). Catalysed by glycine hydroxymethyltransferase: CP983_13350, CP983_13930, CP983_16575, CP983_39650.
* L-Serine => Pyruvate. L-Serine <=> Pyruvate + Ammonia (R00220, EC 4.3.1.17, 4.3.1.19). Catalysed by L-serine dehydratase: CP983_13355, CP983_39655; threonine dehydratase: CP983_15825, CP983_40930, CP983_43090.
* 2-Oxoglutarate <=> L-Glutamate. L-Alanine + 2-Oxoglutarate <=> Pyruvate + L-Glutamate (R00258, EC 2.6.1.2). Catalysed by alanine-synthesizing transaminase: CP983_08815, CP983_15700.
* (S)-1-Pyrroline-5-carboxylate => L-Proline. L-Proline + NAD+ <=> (S)-1-Pyrroline-5-carboxylate + NADH + H+ (R01248, EC 1.5.1.2). Catalysed by pyrroline-5-carboxylate reductase: proC.
* O-Phospho-L-serine => L-Cysteine. O-Phospho-L-serine + Hydrogen sulfide <=> L-Cysteine + Orthophosphate (R07274, EC 2.5.1.47). Catalysed by cysteine synthase: CP983_38945, CP983_42815.
* L-Histidinol => L-Histidine. L-Histidinol + 2 NAD+ + H2O <=> L-Histidine + 2 NADH + 2 H+ (R01158, EC 1.1.1.23). Catalysed by histidinol dehydrogenase: hisD.
* L-Leucine <=> 4-Methyl-2-oxopentanoate. L-Leucine + 2-Oxoglutarate <=> 4-Methyl-2-oxopentanoate + L-Glutamate (R01090, EC 2.6.1.42). Catalysed by branched-chain amino acid aminotransferase: CP983_13035, CP983_35440.

Name of this pathway: Biosynthesis of amino acids - Streptomyces chartreusis
KEGG pathway scha01230
Class: Pathway map

This map presents a modular architecture of the biosynthesis pathways of twenty amino acids, which may be viewed as consisting of the core part and its extensions. The core part is the KEGG module for conversion of three-carbon compounds from glyceraldehyde-3P to pyruvate, together with the pathways around serine and glycine. This KEGG module is the most conserved one in the KEGG MODULE database and is found in almost all the completely sequenced genomes. The extensions are the pathways containing the reaction modules RM001, RM033, RM032, and RM002 for biosynthesis of branched-chain amino acids (left) and basic amino acids (bottom), and the pathways for biosynthesis of histidine and aromatic amino acids (top right). It is interesting to note that the so-called essential amino acids that cannot be synthesized in human and other organisms generally appear in these extensions. Furthermore, the bottom extension of basic amino acids appears to be most divergent containing multiple pathways for lysine biosynthesis and multiple gene sets for arginine biosynthesis.

## Modules complete in this genome
* Valine/isoleucine biosynthesis, pyruvate => valine / 2-oxobutanoate => isoleucine (M00019)
* Serine biosynthesis, glycerate-3P => serine (M00020)
* Histidine biosynthesis, PRPP => histidine (M00026)
* Ornithine biosynthesis, glutamate => ornithine (M00028)
* Ectoine biosynthesis, aspartate => ectoine (M00033)
* Cysteine biosynthesis, homocysteine + serine => cysteine (M00338)
* Citrate cycle, first carbon oxidation, oxaloacetate => 2-oxoglutarate (M00010)
* Glycolysis, core module involving three-carbon compounds (M00002)
* PRPP biosynthesis, ribose-5P => PRPP (M00005)
* Pentose phosphate pathway, non-oxidative phase, fructose-6P => ribose-5P (M00007)
* Proline biosynthesis, glutamate => proline (M00015)
* Lysine biosynthesis, succinyl-DAP pathway, aspartate => lysine (M00016)
* Threonine biosynthesis, aspartate => homoserine => threonine (M00018)
* Isoleucine biosynthesis, threonine => 2-oxobutanoate => isoleucine (M00570)
* Leucine biosynthesis, 2-oxoisovalerate => 2-oxoisocaproate (M00432)
* Arginine biosynthesis, ornithine => arginine (M00844)
